Arginine biosynthesis in an organism or community that the file does not name
Subsystem of Automatically generated from KEGG database (eljungqvist/eciGEL), a genome-scale metabolic model of an organism or community that the file does not name. It holds 6 reactions and 6 genes.

1. N2-Acetyl-L-ornithine:2-oxoglutarate aminotransferase (R02283), EC 2.6.1.11
   2-Oxoglutarate + N-Acetylornithine <-> L-Glutamate + N-Acetyl-L-glutamate 5-semialdehyde  (cytosol)
   Genes: IB49_11235
   Rhea 18052; KEGG R02283
   Note: Included by getKEGGModelForOrganism (using HMMs)

2. acetyl-CoA:L-glutamate N-acetyltransferase (R00259), EC 2.3.1.1
   Acetyl-CoA + L-Glutamate -> CoA + H+ + N-Acetyl-L-glutamate  (cytosol)
   Genes: IB49_08965 or IB49_14285 or IB49_05665
   Rhea 24295; KEGG R00259
   Note: Included by getKEGGModelForOrganism (using HMMs)

3. N2-Acetyl-L-ornithine:L-glutamate N-acetyltransferase (R02282), EC 2.3.1.35
   L-Glutamate + N-Acetylornithine <-> L-Ornithine + N-Acetyl-L-glutamate  (cytosol)
   Genes: IB49_14285
   Rhea 15352; KEGG R02282
   Note: Included by getKEGGModelForOrganism (using HMMs)

4. Carbamoyl-phosphate:L-ornithine carbamoyltransferase (R01398), EC 2.1.3.3
   L-Ornithine + Carbamoyl phosphate -> Orthophosphate + H+ + L-Citrulline  (cytosol)
   Genes: IB49_14310
   Rhea 19516; KEGG R01398
   Note: Included by getKEGGModelForOrganism (using HMMs)

5. L-arginine,reduced-flavodoxin:oxygen oxidoreductase (nitric-oxide-forming) (R11711), EC 1.14.14.47
   4 Oxygen + 2 L-Arginine + 3 Reduced flavodoxin <-> 4 H2O + 2 H+ + 2 L-Citrulline + 2 Nitric oxide + 3 Oxidized flavodoxin  (cytosol)
   Genes: IB49_00320
   Rhea 52327; KEGG R11711
   Note: Included by getKEGGModelForOrganism (using HMMs)

6. carbamoyl-phosphate:N2-acetyl-L-ornithine carbamoyltransferase (R07245), EC 2.1.3.9
   Carbamoyl phosphate + N-Acetylornithine -> Orthophosphate + H+ + N-Acetyl-L-citrulline  (cytosol)
   Genes: IB49_14310
   Rhea 18612; KEGG R07245
   Note: Included by getKEGGModelForOrganism (using HMMs)